Histidine metabolism in Pseudomonas aeruginosa PAO1
Subsystem of simulation_71 (FioSysBio/findtargetsweb), a genome-scale metabolic model of Pseudomonas aeruginosa PAO1. It holds 18 reactions and 21 genes.
The model file names no subsystems; reactions are grouped by the subsystem or pathway that their identifiers have in BiGG, VMH, KEGG or MetaCyc, so a group may be only a fragment of its pathway.

- L-Histidine → NH3 + Urocanate in the cytoplasm. histidase (EC 4.3.1.3), encoded by hutH or PA5093.
- H2O + Urocanate → 4-Imidazolone-5-propanoate in the cytoplasm. urocanase (EC 4.2.1.49), encoded by hutU.
- H2O + 4-Imidazolone-5-propanoate → N-Formimino-L-glutamate in the cytoplasm. imidazolonepropionase (EC 3.5.2.7), encoded by hutI.
- H2O + N-Formimino-L-glutamate → L-Glutamate + Formamide in the cytoplasm. formimidoylglutamase (EC 3.5.3.8), encoded by PA3175 or hutG.
- L-Glutamate + imidazole acetol-phosphate → 2-Oxoglutarate + L-histidinol-phosphate in the cytoplasm. histidinol-phosphate transaminase (EC 2.6.1.9), encoded by hisC1 or hisC2 or PA2531.
- 2-Oxoglutarate + L-histidinol-phosphate → L-Glutamate + imidazole acetol-phosphate in the cytoplasm. histidinol-phosphate transaminase (EC 2.6.1.9), encoded by hisC1 or hisC2 or PA2531.
- H2O + L-histidinol-phosphate → Phosphate + H+ + L-Histidinol in the cytoplasm. histidinol-phosphatase (EC 3.1.3.15), encoded by PA0006 or PA1616.
- H2O + N-Formimino-L-glutamate → NH3 + N-Formyl-L-glutamate in the cytoplasm. formimidoylglutamate deiminase (EC 3.5.3.13), encoded by PA5106.
- NH3 + N-Formyl-L-glutamate → H2O + N-Formimino-L-glutamate in the cytoplasm. formimidoylglutamate deiminase (EC 3.5.3.13), encoded by PA5106.
- 4-Imidazolone-5-propanoate → H2O + Urocanate in the cytoplasm. urocanase (EC 4.2.1.49), encoded by hutU.
- ATP + PRPP → PPi + Phosphoribosyl-ATP in the cytoplasm. ATP phosphoribosyltransferase (EC 2.4.2.17), encoded by hisG.
- H2O + Phosphoribosyl-ATP → PPi + Phosphoribosyl-AMP in the cytoplasm. phosphoribosyl-ATP pyrophosphatase (EC 3.6.1.31), encoded by hisE.
- H2O + Phosphoribosyl-AMP → phosphoribosylformiminoaicar-phosphate in the cytoplasm. phosphoribosyl-AMP cyclohydrolase (EC 3.5.4.19), encoded by hisI.
- phosphoribosylformiminoaicar-phosphate → H2O + Phosphoribosyl-AMP in the cytoplasm. phosphoribosyl-AMP cyclohydrolase (EC 3.5.4.19), encoded by hisI.
- phosphoribosylformiminoaicar-phosphate → phosphoribulosylformimino-AICAR-phosphate in the cytoplasm. 1-(5-phosphoribosyl)-5-[(5-phosphoribosylamino)methylideneamino)imidazole-4-carboxamide isomerase (irreversible) (EC 5.3.1.16), encoded by hisA.
- L-Glutamine + phosphoribulosylformimino-AICAR-phosphate → L-Glutamate + H+ + D-erythro-imidazol-glycerol-phosphate + AICAR in the cytoplasm. Imidazole-glycerol-3-phosphate synthase (EC 2.4.2.-, 4.1.3.-, 4.3.2.10), encoded by (hisH2 and hisF2) or (hisH1 and hisF1).
- D-erythro-imidazol-glycerol-phosphate → H2O + imidazole acetol-phosphate in the cytoplasm. imidazoleglycerol-phosphate dehydratase (EC 4.2.1.19), encoded by hisB.
- phosphoribulosylformimino-AICAR-phosphate → phosphoribosylformiminoaicar-phosphate in the cytoplasm. 1-(5-phosphoribosyl)-5-[(5-phosphoribosylamino)methylideneamino)imidazole-4-carboxamide isomerase (irreversible) (EC 5.3.1.16), encoded by hisA.